One subsystem of modelKMX_PH20 (edkerk/pcSecYeastSpecies), a genome-scale metabolic model of an organism or community that the file does not name: 21473 reactions and 269 genes (part 22 of 102).
The model file names no subsystems; reactions are grouped by the subsystem or pathway that their identifiers have in BiGG, VMH, KEGG or MetaCyc, so a group may be only a fragment of its pathway.

- GTP [endoplasmic reticulum] -> GTP [cytoplasm]. GTP transporting from er, no gene assigned.
- GTP [cytoplasm] -> GTP[Golgi] [Golgi]. GTP transporting into g, no gene assigned.
- GTP[Golgi] [Golgi] -> GTP [cytoplasm]. GTP transporting from g, no gene assigned.
- diphosphate [cytoplasm] -> diphosphate [nucleus]. diphosphate transporting into nucleus, no gene assigned.
- diphosphate [nucleus] -> diphosphate [cytoplasm]. diphosphate transporting from nucleus, no gene assigned.
- phosphate [cytoplasm] -> phosphate [nucleus]. phosphate transporting into nucleus, no gene assigned.
- phosphate [nucleus] -> phosphate [cytoplasm]. phosphate transporting from nucleus, no gene assigned.
- GDP [cytoplasm] -> GDP [mitochondrion]. GDP transporting into mitochondrion, no gene assigned.
- GDP [cytoplasm] -> GDP [endoplasmic reticulum]. GDP transporting into er, no gene assigned.
- GDP [endoplasmic reticulum] -> GDP [cytoplasm]. GDP transporting from er, no gene assigned.
- GDP [cytoplasm] -> GDP[Golgi] [Golgi]. GDP transporting into g, no gene assigned.
- GDP[Golgi] [Golgi] -> GDP [cytoplasm]. GDP transporting from g, no gene assigned.
- CMP [cytoplasm] -> CMP [mitochondrion]. CMP transporting into mitochondrion, no gene assigned.
- ADP [cytoplasm] -> ADP [mitochondrion]. ADP transporting into mitochondrion, no gene assigned.
- prenyl diphosphate [cytoplasm] -> prenyl diphosphate [mitochondrion]. prenyl diphosphate transporting into mitochondrion, no gene assigned.
- Mannose(5)GlucoseNAc(2)-PP-dolichol [cytoplasm] <-> Mannose(5)GlucoseNAc(2)-PP-dolichol [endoplasmic reticulum]. M5-DLO FLippase, no gene assigned.
- dolichyl beta-D-glucosyl phosphate [cytoplasm] -> dolichyl beta-D-glucosyl phosphate[endoplasmic reticulum]. GPD FLippase, no gene assigned.
- Dolichyl diphosphate [endoplasmic reticulum] -> dolichyl phosphate[endoplasmic reticulum] + phosphate [endoplasmic reticulum]. Dolichyldiphosphatase, no gene assigned.
- phosphate [endoplasmic reticulum] <-> phosphate [cytoplasm]. phospate transport, no gene assigned.
- FADH2 [cytoplasm] -> FADH2 [endoplasmic reticulum]. fadH2 transport, no gene assigned.
- FAD [endoplasmic reticulum] -> FAD [cytoplasm]. fad transport, no gene assigned.
- hydrogen peroxide [endoplasmic reticulum] <-> hydrogen peroxide [cytoplasm]. transport_h2o2 from c to er, no gene assigned.
- 6-(alpha-D-glucosaminyl)-1-phosphatidyl-1D-myo-inositol [cytoplasm] -> 6-(alpha-D-glucosaminyl)-1-phosphatidyl-1D-myo-inositol [endoplasmic reticulum]. GPI-anchor assembly, no gene assigned.
- 6-(alpha-D-glucosaminyl)-1-phosphatidyl-1D-myo-inositol [endoplasmic reticulum] + palmitoyl-CoA [endoplasmic reticulum] -> coenzyme A[endoplasmic reticulum] + 6-(alpha-D-glucosaminyl)-O-acyl-1-phosphatidyl-1D-myo-inositol [endoplasmic reticulum]. acylation of GPI inositol at 2 position, GPI-anchor assembly, step 3, no gene assigned.
- dolichyl D-mannosyl phosphate [endoplasmic reticulum] + 6-(alpha-D-glucosaminyl)-O-acyl-1-phosphatidyl-1D-myo-inositol [endoplasmic reticulum] -> dolichyl phosphate[endoplasmic reticulum] + 6-O-(alpha-D-mannosyl-(1-4)-alpha-D-glucosaminyl)-O-acyl-1-phosphatidyl-1D-myo-inositol [endoplasmic reticulum]. GPI-anchor assembly, step 5, no gene assigned.
- 6-O-(alpha-D-mannosyl-(1-4)-alpha-D-glucosaminyl)-O-acyl-1-phosphatidyl-1D-myo-inositol [endoplasmic reticulum] + phosphatidylethanolamine [endoplasmic reticulum membrane] -> 1,2-diacyl-sn-glycerol [endoplasmic reticulum membrane] + 6-O-{2-O-((2-aminoethyl)phosphoryl)-alpha-D-mannosyl-(1-4)-alpha-D-glucosaminyl}-O-acyl-1-phosphatidyl-1D-myo-inositol [endoplasmic reticulum]. GPI-anchor assembly, step 6, no gene assigned.
- dolichyl D-mannosyl phosphate [endoplasmic reticulum] + 6-O-{2-O-((2-aminoethyl)phosphoryl)-alpha-D-mannosyl-(1-4)-alpha-D-glucosaminyl}-O-acyl-1-phosphatidyl-1D-myo-inositol [endoplasmic reticulum] -> dolichyl phosphate[endoplasmic reticulum] + 6-O-{alpha-D-mannosyl-(1-6)-2-O-((2-aminoethyl)phosphoryl)-alpha-D-mannosyl-(1-4)-alpha-D-glucosaminyl}-O-acyl-1-phosphatidyl-1D-myo-inositol [endoplasmic reticulum]. GPI-anchor assembly, step 7, no gene assigned.
- dolichyl D-mannosyl phosphate [endoplasmic reticulum] + 6-O-{alpha-D-mannosyl-(1-6)-2-O-((2-aminoethyl)phosphoryl)-alpha-D-mannosyl-(1-4)-alpha-D-glucosaminyl}-O-acyl-1-phosphatidyl-1D-myo-inositol [endoplasmic reticulum] -> dolichyl phosphate[endoplasmic reticulum] + 6-O-{alpha-D-mannosyl-(1-2)-alpha-D-mannosyl-(1-6)-2-O-((2-aminoethyl)phosphoryl)-alpha-D-mannosyl-(1-4)-alpha-D-glucosaminyl}-O-acyl-1-phosphatidyl-1D-myo-inositol [endoplasmic reticulum]. GPI-anchor assembly, step 8, no gene assigned.
- dolichyl D-mannosyl phosphate [endoplasmic reticulum] + 6-O-{alpha-D-mannosyl-(1-2)-alpha-D-mannosyl-(1-6)-2-O-((2-aminoethyl)phosphoryl)-alpha-D-mannosyl-(1-4)-alpha-D-glucosaminyl}-O-acyl-1-phosphatidyl-1D-myo-inositol [endoplasmic reticulum] -> dolichyl phosphate[endoplasmic reticulum] + 6-O-alpha-D-mannosyl-(1-2)-{alpha-D-mannosyl-(1-2)-alpha-D-mannosyl-(1-6)-2-O-((2-aminoethyl)phosphoryl)-alpha-D-mannosyl-(1-4)-alpha-D-glucosaminyl}-O-acyl-1-phosphatidyl-1D-myo-inositol [endoplasmic reticulum]. GPI-anchor assembly, step 9, no gene assigned.
- phosphatidylethanolamine [endoplasmic reticulum membrane] + 6-O-alpha-D-mannosyl-(1-2)-{alpha-D-mannosyl-(1-2)-alpha-D-mannosyl-(1-6)-2-O-((2-aminoethyl)phosphoryl)-alpha-D-mannosyl-(1-4)-alpha-D-glucosaminyl}-O-acyl-1-phosphatidyl-1D-myo-inositol [endoplasmic reticulum] -> 1,2-diacyl-sn-glycerol [endoplasmic reticulum membrane] + 6-O-alpha-D-mannosyl-(1-2)-{alpha-D-mannosyl-2-O-((2-aminoethyl)phosphoryl)-(1-2)-alpha-D-mannosyl-(1-6)-2-O-((2-aminoethyl)phosphoryl)-alpha-D-mannosyl-(1-4)-alpha-D-glucosaminyl}-O-acyl-1-phosphatidyl-1D-myo-inositol [endoplasmic reticulum]. GPI-anchor assembly, step 10, no gene assigned.
- phosphatidylethanolamine [endoplasmic reticulum membrane] + 6-O-alpha-D-mannosyl-(1-2)-{alpha-D-mannosyl-2-O-((2-aminoethyl)phosphoryl)-(1-2)-alpha-D-mannosyl-(1-6)-2-O-((2-aminoethyl)phosphoryl)-alpha-D-mannosyl-(1-4)-alpha-D-glucosaminyl}-O-acyl-1-phosphatidyl-1D-myo-inositol [endoplasmic reticulum] -> 1,2-diacyl-sn-glycerol [endoplasmic reticulum membrane] + 6-O-2-O-((2-aminoethyl)phosphoryl)-alpha-D-mannosyl-(1-2)-{alpha-D-mannosyl-2-O-((2-aminoethyl)phosphoryl)-(1-2)-alpha-D-mannosyl-(1-6)-2-O-((2-aminoethyl)phosphoryl)-alpha-D-mannosyl-(1-4)-alpha-D-glucosaminyl}-O-acyl-1-phosphatidyl-1D-myo-inositol [endoplasmic reticulum]. GPI-anchor assembly, step 11, no gene assigned.
- 6-O-2-O-((2-aminoethyl)phosphoryl)-alpha-D-mannosyl-(1-2)-{alpha-D-mannosyl-2-O-((2-aminoethyl)phosphoryl)-(1-2)-alpha-D-mannosyl-(1-6)-2-O-((2-aminoethyl)phosphoryl)-alpha-D-mannosyl-(1-4)-alpha-D-glucosaminyl}-O-acyl-1-phosphatidyl-1D-myo-inositol [endoplasmic reticulum] + KLMA_10005 [endoplasmic reticulum] -> H2O[endoplasmic reticulum] + KLMA_10005_GPI_G1 [endoplasmic reticulum]. KLMA_10005_GPI_the luminal part of the protein is attached to a GPI anchor via a phosphoethanolaminethe luminal part of the protein is attached to a GPI anchor via a phosphoethanolamine_GPIR_complex, no gene assigned.
- KLMA_10005_GPI_G1 [endoplasmic reticulum] -> palmitate [endoplasmic reticulum membrane] + KLMA_10005_GPI_G2 [endoplasmic reticulum]. KLMA_10005_GPI_removes the acyl chain from the inositol_Bst1p, no gene assigned.
- palmitate [cytoplasm] <-> palmitate [endoplasmic reticulum membrane]. palmitate transporting[c] [erm], no gene assigned.
- 90 H2O[endoplasmic reticulum] + 90 ATP [endoplasmic reticulum] + KLMA_40391_M9_misf2 [endoplasmic reticulum] -> 90 H+[endoplasmic reticulum] + 90 phosphate [endoplasmic reticulum] + 90 ADP [endoplasmic reticulum] + KLMA_40391_M9_misfolding_acc [endoplasmic reticulum]. KLMA 40391 M9 cycle accumulation sec acc kar2p complex, no gene assigned.
- 21 H2O[endoplasmic reticulum] + 21 ATP [endoplasmic reticulum] + KLMA_40417 [endoplasmic reticulum] -> 21 H+[endoplasmic reticulum] + 21 phosphate [endoplasmic reticulum] + 21 ADP [endoplasmic reticulum] + KLMA_40417_misf [endoplasmic reticulum]. KLMA 40417 ERAD misfold sec Kar2p complex, no gene assigned.
- 210 H2O[endoplasmic reticulum] + 210 ATP [endoplasmic reticulum] + KLMA_40417_misf2 [endoplasmic reticulum] -> 210 H+[endoplasmic reticulum] + 210 phosphate [endoplasmic reticulum] + 210 ADP [endoplasmic reticulum] + KLMA_40417_misfolding_acc [endoplasmic reticulum]. KLMA 40417 cycle accumulation sec acc kar2p complex, no gene assigned.
- H2O[endoplasmic reticulum] + GTP [endoplasmic reticulum] + KLMA_40417 [endoplasmic reticulum] -> H+[endoplasmic reticulum] + GDP [endoplasmic reticulum] + phosphate [endoplasmic reticulum] + KLMA_40417_COP_coated [endoplasmic reticulum]. KLMA_40417_COPII_TransM_ERGL1B_sec_Sec12p_Sar1p_Sec23p_Sec24p_Bet1p_Bos1p_complex Pre budding complex forming for soluble proteins, no gene assigned.
- KLMA_40417_COP_coated [endoplasmic reticulum] -> KLMA 40417 COP coated [cytoplasm]. KLMA_40417_COPII_common_ERGLA_Sec12p_Sar1p_Sec23p_Sec24p_Erv29p COPII formation, no gene assigned.
- H2O [cytoplasm] + GTP [cytoplasm] + KLMA 40417 COP coated [cytoplasm] -> H+ [cytoplasm] + phosphate [cytoplasm] + GDP [cytoplasm] + KLMA_40417[Golgi] [Golgi]. KLMA_40417_COPII_common_ERGLA_Ypt1p_Uso1p_bug1p_Bet3p_Bet5p_Trs20p_Trs23p_Trs31p_Trs33p COPII fusion, no gene assigned.
- 8 H2O[endoplasmic reticulum] + 8 ATP [endoplasmic reticulum] + KLMA_40419 [endoplasmic reticulum] -> 8 H+[endoplasmic reticulum] + 8 phosphate [endoplasmic reticulum] + 8 ADP [endoplasmic reticulum] + KLMA_40419_misf [endoplasmic reticulum]. KLMA 40419 ERAD misfold sec Kar2p complex, no gene assigned.
- 80 H2O[endoplasmic reticulum] + 80 ATP [endoplasmic reticulum] + KLMA_40419_misf2 [endoplasmic reticulum] -> 80 H+[endoplasmic reticulum] + 80 phosphate [endoplasmic reticulum] + 80 ADP [endoplasmic reticulum] + KLMA_40419_misfolding_acc [endoplasmic reticulum]. KLMA 40419 cycle accumulation sec acc kar2p complex, no gene assigned.
- H2O[endoplasmic reticulum] + GTP [endoplasmic reticulum] + KLMA_40419 [endoplasmic reticulum] -> H+[endoplasmic reticulum] + GDP [endoplasmic reticulum] + phosphate [endoplasmic reticulum] + KLMA_40419_COP_coated [endoplasmic reticulum]. KLMA_40419_COPII_TransM_ERGL1B_sec_Sec12p_Sar1p_Sec23p_Sec24p_Bet1p_Bos1p_complex Pre budding complex forming for soluble proteins, no gene assigned.
- KLMA_40419_COP_coated [endoplasmic reticulum] -> KLMA 40419 COP coated [cytoplasm]. KLMA_40419_COPII_common_ERGLA_Sec12p_Sar1p_Sec23p_Sec24p_Erv29p COPII formation, no gene assigned.
- H2O [cytoplasm] + GTP [cytoplasm] + KLMA 40419 COP coated [cytoplasm] -> H+ [cytoplasm] + phosphate [cytoplasm] + GDP [cytoplasm] + KLMA_40419[Golgi] [Golgi]. KLMA_40419_COPII_common_ERGLA_Ypt1p_Uso1p_bug1p_Bet3p_Bet5p_Trs20p_Trs23p_Trs31p_Trs33p COPII fusion, no gene assigned.
- H2O[endoplasmic reticulum] + KLMA_40436_OG_M1_G3M9 [endoplasmic reticulum] -> D-glucose[endoplasmic reticulum] + KLMA_40436_OG_M1_G2M9 [endoplasmic reticulum]. KLMA_40436_OG_M1_ERNG_FLI_NG_Cwh41p_complex ER Glycan trimming I, no gene assigned.
- H2O[endoplasmic reticulum] + KLMA_40436_OG_M1_G2M9 [endoplasmic reticulum] -> D-glucose[endoplasmic reticulum] + KLMA_40436_OG_M1_G1M9 [endoplasmic reticulum]. KLMA_40436_OG_M1_ERNG_FLII_NG_Rot2p_complex ER Glycan trimming II, no gene assigned.
- H2O[endoplasmic reticulum] + KLMA_40436_OG_M1_G1M9 [endoplasmic reticulum] -> D-glucose[endoplasmic reticulum] + KLMA_40436_OG_M1_M9 [endoplasmic reticulum]. KLMA_40436_OG_M1_ERNG_FLIII_NG_Rot2p_complex ER Glycan trimming III, no gene assigned.
- H2O[endoplasmic reticulum] + KLMA_40436_OG_M1_M9 [endoplasmic reticulum] -> D-mannose [endoplasmic reticulum] + KLMA_40436_OG_M1_M8 [endoplasmic reticulum]. KLMA_40436_OG_M1_ERNG_FLIV_NG_Mns1p_complex ER demanosylation I, no gene assigned.
- H2O[endoplasmic reticulum] + GTP [endoplasmic reticulum] + KLMA_40436_OG_M1_M8 [endoplasmic reticulum] -> H+[endoplasmic reticulum] + GDP [endoplasmic reticulum] + phosphate [endoplasmic reticulum] + KLMA_40436_OG_M1_M8_COP_coated [endoplasmic reticulum]. KLMA_40436_OG_M1_M8_COPII_TransM_ERGL1B_sec_Sec12p_Sar1p_Sec23p_Sec24p_Bet1p_Bos1p_complex Pre budding complex forming for soluble proteins, no gene assigned.
- KLMA_40436_OG_M1_M8_COP_coated [endoplasmic reticulum] -> KLMA 40436 OG M1 M8 COP coated [cytoplasm]. KLMA_40436_OG_M1_M8_COPII_common_ERGLA_Sec12p_Sar1p_Sec23p_Sec24p_Erv29p COPII formation, no gene assigned.
- H2O [cytoplasm] + GTP [cytoplasm] + KLMA 40436 OG M1 M8 COP coated [cytoplasm] -> H+ [cytoplasm] + phosphate [cytoplasm] + GDP [cytoplasm] + KLMA 40436 OG M1 M8[Golgi] [Golgi]. KLMA_40436_OG_M1_M8_COPII_common_ERGLA_Ypt1p_Uso1p_bug1p_Bet3p_Bet5p_Trs20p_Trs23p_Trs31p_Trs33p COPII fusion, no gene assigned.
- 11 H2O[endoplasmic reticulum] + 11 ATP [endoplasmic reticulum] + KLMA_40436_OG_M1_M9 [endoplasmic reticulum] -> 11 H+[endoplasmic reticulum] + 11 phosphate [endoplasmic reticulum] + 11 ADP [endoplasmic reticulum] + KLMA_40436_OG_M1_M9_misf [endoplasmic reticulum]. KLMA 40436 OG M1 M9 ERAD misfold sec Kar2p complex, no gene assigned.
- H2O[endoplasmic reticulum] + KLMA_40436_OG_M1_M9_misf_G1 [endoplasmic reticulum] -> D-mannose [endoplasmic reticulum] + KLMA_40436_OG_M1_M9_misf_G2 [endoplasmic reticulum]. KLMA_40436_OG_M1_M9_ER demanosylation_s_ERAD3A_sec_Mns1p_complex, no gene assigned.
- H2O[endoplasmic reticulum] + KLMA_40436_OG_M1_M9_misf_G2 [endoplasmic reticulum] -> D-mannose [endoplasmic reticulum] + KLMA_40436_OG_M1_M9_misf_G3 [endoplasmic reticulum]. KLMA_40436_OG_M1_M9_ERNG_FL_NG_Htm1p_Pdi1P complex ER demanosylation, no gene assigned.
- 110 H2O[endoplasmic reticulum] + 110 ATP [endoplasmic reticulum] + KLMA_40436_OG_M1_M9_misf2 [endoplasmic reticulum] -> 110 H+[endoplasmic reticulum] + 110 phosphate [endoplasmic reticulum] + 110 ADP [endoplasmic reticulum] + KLMA_40436_OG_M1_M9_misfolding_acc [endoplasmic reticulum]. KLMA 40436 OG M1 M9 cycle accumulation sec acc kar2p complex, no gene assigned.
- 6 H2O[endoplasmic reticulum] + KLMA_40445_G3M9 [endoplasmic reticulum] -> 6 D-glucose[endoplasmic reticulum] + KLMA_40445_G2M9 [endoplasmic reticulum]. KLMA_40445_ERNG_FLI_NG_Cwh41p_complex ER Glycan trimming I, no gene assigned.
- 6 H2O[endoplasmic reticulum] + KLMA_40445_G2M9 [endoplasmic reticulum] -> 6 D-glucose[endoplasmic reticulum] + KLMA_40445_G1M9 [endoplasmic reticulum]. KLMA_40445_ERNG_FLII_NG_Rot2p_complex ER Glycan trimming II, no gene assigned.
- 6 H2O[endoplasmic reticulum] + KLMA_40445_G1M9 [endoplasmic reticulum] -> 6 D-glucose[endoplasmic reticulum] + KLMA_40445_M9 [endoplasmic reticulum]. KLMA_40445_ERNG_FLIII_NG_Rot2p_complex ER Glycan trimming III, no gene assigned.
- 6 H2O[endoplasmic reticulum] + KLMA_40445_M9 [endoplasmic reticulum] -> 6 D-mannose [endoplasmic reticulum] + KLMA_40445_M8 [endoplasmic reticulum]. KLMA_40445_ERNG_FLIV_NG_Mns1p_complex ER demanosylation I, no gene assigned.
- H2O[endoplasmic reticulum] + GTP [endoplasmic reticulum] + KLMA_40445_M8 [endoplasmic reticulum] -> H+[endoplasmic reticulum] + GDP [endoplasmic reticulum] + phosphate [endoplasmic reticulum] + KLMA_40445_M8_COP_coated [endoplasmic reticulum]. KLMA_40445_M8_COPII_TransM_ERGL1B_sec_Sec12p_Sar1p_Sec23p_Sec24p_Bet1p_Bos1p_complex Pre budding complex forming for soluble proteins, no gene assigned.
- KLMA_40445_M8_COP_coated [endoplasmic reticulum] -> KLMA 40445 M8 COP coated [cytoplasm]. KLMA_40445_M8_COPII_common_ERGLA_Sec12p_Sar1p_Sec23p_Sec24p_Erv29p COPII formation, no gene assigned.
- H2O [cytoplasm] + GTP [cytoplasm] + KLMA 40445 M8 COP coated [cytoplasm] -> H+ [cytoplasm] + phosphate [cytoplasm] + GDP [cytoplasm] + KLMA 40445 M8[Golgi] [Golgi]. KLMA_40445_M8_COPII_common_ERGLA_Ypt1p_Uso1p_bug1p_Bet3p_Bet5p_Trs20p_Trs23p_Trs31p_Trs33p COPII fusion, no gene assigned.
- 27 H2O[endoplasmic reticulum] + 27 ATP [endoplasmic reticulum] + KLMA_40445_M9 [endoplasmic reticulum] -> 27 H+[endoplasmic reticulum] + 27 phosphate [endoplasmic reticulum] + 27 ADP [endoplasmic reticulum] + KLMA_40445_M9_misf [endoplasmic reticulum]. KLMA 40445 M9 ERAD misfold sec Kar2p complex, no gene assigned.
- 6 H2O[endoplasmic reticulum] + KLMA_40445_M9_misf_G1 [endoplasmic reticulum] -> 6 D-mannose [endoplasmic reticulum] + KLMA_40445_M9_misf_G2 [endoplasmic reticulum]. KLMA_40445_M9_ER demanosylation_s_ERAD3A_sec_Mns1p_complex, no gene assigned.
- 6 H2O[endoplasmic reticulum] + KLMA_40445_M9_misf_G2 [endoplasmic reticulum] -> 6 D-mannose [endoplasmic reticulum] + KLMA_40445_M9_misf_G3 [endoplasmic reticulum]. KLMA_40445_M9_ERNG_FL_NG_Htm1p_Pdi1P complex ER demanosylation, no gene assigned.
- 270 H2O[endoplasmic reticulum] + 270 ATP [endoplasmic reticulum] + KLMA_40445_M9_misf2 [endoplasmic reticulum] -> 270 H+[endoplasmic reticulum] + 270 phosphate [endoplasmic reticulum] + 270 ADP [endoplasmic reticulum] + KLMA_40445_M9_misfolding_acc [endoplasmic reticulum]. KLMA 40445 M9 cycle accumulation sec acc kar2p complex, no gene assigned.
- 5 H2O[endoplasmic reticulum] + 5 ATP [endoplasmic reticulum] + KLMA_40459 [endoplasmic reticulum] -> 5 H+[endoplasmic reticulum] + 5 phosphate [endoplasmic reticulum] + 5 ADP [endoplasmic reticulum] + KLMA_40459_misf [endoplasmic reticulum]. KLMA 40459 ERAD misfold sec Kar2p complex, no gene assigned.
- 50 H2O[endoplasmic reticulum] + 50 ATP [endoplasmic reticulum] + KLMA_40459_misf2 [endoplasmic reticulum] -> 50 H+[endoplasmic reticulum] + 50 phosphate [endoplasmic reticulum] + 50 ADP [endoplasmic reticulum] + KLMA_40459_misfolding_acc [endoplasmic reticulum]. KLMA 40459 cycle accumulation sec acc kar2p complex, no gene assigned.
- H2O[endoplasmic reticulum] + GTP [endoplasmic reticulum] + KLMA_40459 [endoplasmic reticulum] -> H+[endoplasmic reticulum] + GDP [endoplasmic reticulum] + phosphate [endoplasmic reticulum] + KLMA_40459_COP_coated [endoplasmic reticulum]. KLMA_40459_COPII_TransM_ERGL1B_sec_Sec12p_Sar1p_Sec23p_Sec24p_Bet1p_Bos1p_complex Pre budding complex forming for soluble proteins, no gene assigned.
- KLMA_40459_COP_coated [endoplasmic reticulum] -> KLMA 40459 COP coated [cytoplasm]. KLMA_40459_COPII_common_ERGLA_Sec12p_Sar1p_Sec23p_Sec24p_Erv29p COPII formation, no gene assigned.
- H2O [cytoplasm] + GTP [cytoplasm] + KLMA 40459 COP coated [cytoplasm] -> H+ [cytoplasm] + phosphate [cytoplasm] + GDP [cytoplasm] + KLMA_40459[Golgi] [Golgi]. KLMA_40459_COPII_common_ERGLA_Ypt1p_Uso1p_bug1p_Bet3p_Bet5p_Trs20p_Trs23p_Trs31p_Trs33p COPII fusion, no gene assigned.
- 2 H2O[endoplasmic reticulum] + 2 ATP [endoplasmic reticulum] + KLMA_40467 [endoplasmic reticulum] -> 2 H+[endoplasmic reticulum] + 2 phosphate [endoplasmic reticulum] + 2 ADP [endoplasmic reticulum] + KLMA_40467_misf [endoplasmic reticulum]. KLMA 40467 ERAD misfold sec Kar2p complex, no gene assigned.
- 20 H2O[endoplasmic reticulum] + 20 ATP [endoplasmic reticulum] + KLMA_40467_misf2 [endoplasmic reticulum] -> 20 H+[endoplasmic reticulum] + 20 phosphate [endoplasmic reticulum] + 20 ADP [endoplasmic reticulum] + KLMA_40467_misfolding_acc [endoplasmic reticulum]. KLMA 40467 cycle accumulation sec acc kar2p complex, no gene assigned.
- H2O[endoplasmic reticulum] + GTP [endoplasmic reticulum] + KLMA_40467 [endoplasmic reticulum] -> H+[endoplasmic reticulum] + GDP [endoplasmic reticulum] + phosphate [endoplasmic reticulum] + KLMA_40467_COP_coated [endoplasmic reticulum]. KLMA_40467_COPII_TransM_ERGL1B_sec_Sec12p_Sar1p_Sec23p_Sec24p_Bet1p_Bos1p_complex Pre budding complex forming for soluble proteins, no gene assigned.
- KLMA_40467_COP_coated [endoplasmic reticulum] -> KLMA 40467 COP coated [cytoplasm]. KLMA_40467_COPII_common_ERGLA_Sec12p_Sar1p_Sec23p_Sec24p_Erv29p COPII formation, no gene assigned.
- H2O [cytoplasm] + GTP [cytoplasm] + KLMA 40467 COP coated [cytoplasm] -> H+ [cytoplasm] + phosphate [cytoplasm] + GDP [cytoplasm] + KLMA_40467[Golgi] [Golgi]. KLMA_40467_COPII_common_ERGLA_Ypt1p_Uso1p_bug1p_Bet3p_Bet5p_Trs20p_Trs23p_Trs31p_Trs33p COPII fusion, no gene assigned.
- 2 H2O[endoplasmic reticulum] + 2 ATP [endoplasmic reticulum] + KLMA_40468 [endoplasmic reticulum] -> 2 H+[endoplasmic reticulum] + 2 phosphate [endoplasmic reticulum] + 2 ADP [endoplasmic reticulum] + KLMA_40468_misf [endoplasmic reticulum]. KLMA 40468 ERAD misfold sec Kar2p complex, no gene assigned.
- 20 H2O[endoplasmic reticulum] + 20 ATP [endoplasmic reticulum] + KLMA_40468_misf2 [endoplasmic reticulum] -> 20 H+[endoplasmic reticulum] + 20 phosphate [endoplasmic reticulum] + 20 ADP [endoplasmic reticulum] + KLMA_40468_misfolding_acc [endoplasmic reticulum]. KLMA 40468 cycle accumulation sec acc kar2p complex, no gene assigned.
- H2O[endoplasmic reticulum] + GTP [endoplasmic reticulum] + KLMA_40468 [endoplasmic reticulum] -> H+[endoplasmic reticulum] + GDP [endoplasmic reticulum] + phosphate [endoplasmic reticulum] + KLMA_40468_COP_coated [endoplasmic reticulum]. KLMA_40468_COPII_TransM_ERGL1B_sec_Sec12p_Sar1p_Sec23p_Sec24p_Bet1p_Bos1p_complex Pre budding complex forming for soluble proteins, no gene assigned.
- KLMA_40468_COP_coated [endoplasmic reticulum] -> KLMA 40468 COP coated [cytoplasm]. KLMA_40468_COPII_common_ERGLA_Sec12p_Sar1p_Sec23p_Sec24p_Erv29p COPII formation, no gene assigned.
- H2O [cytoplasm] + GTP [cytoplasm] + KLMA 40468 COP coated [cytoplasm] -> H+ [cytoplasm] + phosphate [cytoplasm] + GDP [cytoplasm] + KLMA_40468[Golgi] [Golgi]. KLMA_40468_COPII_common_ERGLA_Ypt1p_Uso1p_bug1p_Bet3p_Bet5p_Trs20p_Trs23p_Trs31p_Trs33p COPII fusion, no gene assigned.
- H2O[endoplasmic reticulum] + KLMA_40471_GPI_G2 [endoplasmic reticulum] -> oleate [endoplasmic reticulum] + KLMA_40471_GPI_G3 [endoplasmic reticulum]. KLMA_40471_GPI_removal of the unsaturated acyl chain at the sn-2 position of diacylglycerol to form lyso-GPI_Per1p, no gene assigned.
- H2O[endoplasmic reticulum] + KLMA_40471_GPI_G6_M9_misf_G1 [endoplasmic reticulum] -> D-mannose [endoplasmic reticulum] + KLMA_40471_GPI_G6_M9_misf_G2 [endoplasmic reticulum]. KLMA_40471_GPI_G6_M9_ER demanosylation_s_ERAD3A_sec_Mns1p_complex, no gene assigned.
- H2O[endoplasmic reticulum] + KLMA_40471_GPI_G6_M9_misf_G2 [endoplasmic reticulum] -> D-mannose [endoplasmic reticulum] + KLMA_40471_GPI_G6_M9_misf_G3 [endoplasmic reticulum]. KLMA_40471_GPI_G6_M9_ERNG_FL_NG_Htm1p_Pdi1P complex ER demanosylation, no gene assigned.
- H2O[endoplasmic reticulum] + KLMA_40471_GPI_G6_M9_misf_G3 [endoplasmic reticulum] -> 6-O-2-O-alpha-D-mannosyl-(1-2)-{alpha-D-mannosyl-2-O-((2-aminoethyl)phosphoryl)-(1-2)-alpha-D-mannosyl-(1-6)-2-O-((2-aminoethyl)phosphoryl)-alpha-D-mannosyl-(1-4)-alpha-D-glucosaminyl}-O-inositol-P-ceramide C (C26) [endoplasmic reticulum] + KLMA_40471_GPI_G6_M9_misf_G4 [endoplasmic reticulum]. KLMA 40471 GPI G6 M9 GPImisfoldII, no gene assigned.
- 70 H2O[endoplasmic reticulum] + 70 ATP [endoplasmic reticulum] + KLMA_40471_GPI_G6_M9_misf2 [endoplasmic reticulum] -> 70 H+[endoplasmic reticulum] + 70 phosphate [endoplasmic reticulum] + 70 ADP [endoplasmic reticulum] + KLMA_40471_GPI_G6_M9_misfolding_acc [endoplasmic reticulum]. KLMA 40471 GPI G6 M9 cycle accumulation sec acc kar2p complex, no gene assigned.
- H2O[endoplasmic reticulum] + KLMA_40486_OG_M1_G3M9 [endoplasmic reticulum] -> D-glucose[endoplasmic reticulum] + KLMA_40486_OG_M1_G2M9 [endoplasmic reticulum]. KLMA_40486_OG_M1_ERNG_FLI_NG_Cwh41p_complex ER Glycan trimming I, no gene assigned.
- H2O[endoplasmic reticulum] + KLMA_40486_OG_M1_G2M9 [endoplasmic reticulum] -> D-glucose[endoplasmic reticulum] + KLMA_40486_OG_M1_G1M9 [endoplasmic reticulum]. KLMA_40486_OG_M1_ERNG_FLII_NG_Rot2p_complex ER Glycan trimming II, no gene assigned.
- H2O[endoplasmic reticulum] + KLMA_40486_OG_M1_G1M9 [endoplasmic reticulum] -> D-glucose[endoplasmic reticulum] + KLMA_40486_OG_M1_M9 [endoplasmic reticulum]. KLMA_40486_OG_M1_ERNG_FLIII_NG_Rot2p_complex ER Glycan trimming III, no gene assigned.
- H2O[endoplasmic reticulum] + KLMA_40486_OG_M1_M9 [endoplasmic reticulum] -> D-mannose [endoplasmic reticulum] + KLMA_40486_OG_M1_M8 [endoplasmic reticulum]. KLMA_40486_OG_M1_ERNG_FLIV_NG_Mns1p_complex ER demanosylation I, no gene assigned.
- H2O[endoplasmic reticulum] + GTP [endoplasmic reticulum] + KLMA_40486_OG_M1_M8 [endoplasmic reticulum] -> H+[endoplasmic reticulum] + GDP [endoplasmic reticulum] + phosphate [endoplasmic reticulum] + KLMA_40486_OG_M1_M8_COP_coated [endoplasmic reticulum]. KLMA_40486_OG_M1_M8_COPII_TransM_ERGL1B_sec_Sec12p_Sar1p_Sec23p_Sec24p_Bet1p_Bos1p_complex Pre budding complex forming for soluble proteins, no gene assigned.
- KLMA_40486_OG_M1_M8_COP_coated [endoplasmic reticulum] -> KLMA 40486 OG M1 M8 COP coated [cytoplasm]. KLMA_40486_OG_M1_M8_COPII_common_ERGLA_Sec12p_Sar1p_Sec23p_Sec24p_Erv29p COPII formation, no gene assigned.
- H2O [cytoplasm] + GTP [cytoplasm] + KLMA 40486 OG M1 M8 COP coated [cytoplasm] -> H+ [cytoplasm] + phosphate [cytoplasm] + GDP [cytoplasm] + KLMA 40486 OG M1 M8[Golgi] [Golgi]. KLMA_40486_OG_M1_M8_COPII_common_ERGLA_Ypt1p_Uso1p_bug1p_Bet3p_Bet5p_Trs20p_Trs23p_Trs31p_Trs33p COPII fusion, no gene assigned.
- 19 H2O[endoplasmic reticulum] + 19 ATP [endoplasmic reticulum] + KLMA_40486_OG_M1_M9 [endoplasmic reticulum] -> 19 H+[endoplasmic reticulum] + 19 phosphate [endoplasmic reticulum] + 19 ADP [endoplasmic reticulum] + KLMA_40486_OG_M1_M9_misf [endoplasmic reticulum]. KLMA 40486 OG M1 M9 ERAD misfold sec Kar2p complex, no gene assigned.
- H2O[endoplasmic reticulum] + KLMA_40486_OG_M1_M9_misf_G1 [endoplasmic reticulum] -> D-mannose [endoplasmic reticulum] + KLMA_40486_OG_M1_M9_misf_G2 [endoplasmic reticulum]. KLMA_40486_OG_M1_M9_ER demanosylation_s_ERAD3A_sec_Mns1p_complex, no gene assigned.
- H2O[endoplasmic reticulum] + KLMA_40486_OG_M1_M9_misf_G2 [endoplasmic reticulum] -> D-mannose [endoplasmic reticulum] + KLMA_40486_OG_M1_M9_misf_G3 [endoplasmic reticulum]. KLMA_40486_OG_M1_M9_ERNG_FL_NG_Htm1p_Pdi1P complex ER demanosylation, no gene assigned.
- 190 H2O[endoplasmic reticulum] + 190 ATP [endoplasmic reticulum] + KLMA_40486_OG_M1_M9_misf2 [endoplasmic reticulum] -> 190 H+[endoplasmic reticulum] + 190 phosphate [endoplasmic reticulum] + 190 ADP [endoplasmic reticulum] + KLMA_40486_OG_M1_M9_misfolding_acc [endoplasmic reticulum]. KLMA 40486 OG M1 M9 cycle accumulation sec acc kar2p complex, no gene assigned.
- 2 H2O[endoplasmic reticulum] + KLMA_40491_OG_M1_G3M9 [endoplasmic reticulum] -> 2 D-glucose[endoplasmic reticulum] + KLMA_40491_OG_M1_G2M9 [endoplasmic reticulum]. KLMA_40491_OG_M1_ERNG_FLI_NG_Cwh41p_complex ER Glycan trimming I, no gene assigned.
- 2 H2O[endoplasmic reticulum] + KLMA_40491_OG_M1_G2M9 [endoplasmic reticulum] -> 2 D-glucose[endoplasmic reticulum] + KLMA_40491_OG_M1_G1M9 [endoplasmic reticulum]. KLMA_40491_OG_M1_ERNG_FLII_NG_Rot2p_complex ER Glycan trimming II, no gene assigned.
- 2 H2O[endoplasmic reticulum] + KLMA_40491_OG_M1_G1M9 [endoplasmic reticulum] -> 2 D-glucose[endoplasmic reticulum] + KLMA_40491_OG_M1_M9 [endoplasmic reticulum]. KLMA_40491_OG_M1_ERNG_FLIII_NG_Rot2p_complex ER Glycan trimming III, no gene assigned.
- 2 H2O[endoplasmic reticulum] + KLMA_40491_OG_M1_M9 [endoplasmic reticulum] -> 2 D-mannose [endoplasmic reticulum] + KLMA_40491_OG_M1_M8 [endoplasmic reticulum]. KLMA_40491_OG_M1_ERNG_FLIV_NG_Mns1p_complex ER demanosylation I, no gene assigned.
- H2O[endoplasmic reticulum] + GTP [endoplasmic reticulum] + KLMA_40491_OG_M1_M8 [endoplasmic reticulum] -> H+[endoplasmic reticulum] + GDP [endoplasmic reticulum] + phosphate [endoplasmic reticulum] + KLMA_40491_OG_M1_M8_COP_coated [endoplasmic reticulum]. KLMA_40491_OG_M1_M8_s_COPII_normal_ERGL1A_sec_Sec12p_Sar1p_Sec23p_Sec24p_Erv29p_Bet1p_Bos1p_complex Pre budding complex forming for soluble proteins, no gene assigned.
- KLMA_40491_OG_M1_M8_COP_coated [endoplasmic reticulum] -> KLMA 40491 OG M1 M8 COP coated [cytoplasm]. KLMA_40491_OG_M1_M8_COPII_common_ERGLA_Sec12p_Sar1p_Sec23p_Sec24p_Erv29p COPII formation, no gene assigned.
- H2O [cytoplasm] + GTP [cytoplasm] + KLMA 40491 OG M1 M8 COP coated [cytoplasm] -> H+ [cytoplasm] + phosphate [cytoplasm] + GDP [cytoplasm] + KLMA 40491 OG M1 M8[Golgi] [Golgi]. KLMA_40491_OG_M1_M8_COPII_common_ERGLA_Ypt1p_Uso1p_bug1p_Bet3p_Bet5p_Trs20p_Trs23p_Trs31p_Trs33p COPII fusion, no gene assigned.
- 9 H2O[endoplasmic reticulum] + 9 ATP [endoplasmic reticulum] + KLMA_40491_OG_M1_M9 [endoplasmic reticulum] -> 9 H+[endoplasmic reticulum] + 9 phosphate [endoplasmic reticulum] + 9 ADP [endoplasmic reticulum] + KLMA_40491_OG_M1_M9_misf [endoplasmic reticulum]. KLMA 40491 OG M1 M9 ERAD misfold sec Kar2p complex, no gene assigned.
- 6-O-2-O-((2-aminoethyl)phosphoryl)-alpha-D-mannosyl-(1-2)-{alpha-D-mannosyl-2-O-((2-aminoethyl)phosphoryl)-(1-2)-alpha-D-mannosyl-(1-6)-2-O-((2-aminoethyl)phosphoryl)-alpha-D-mannosyl-(1-4)-alpha-D-glucosaminyl}-O-acyl-1-phosphatidyl-1D-myo-inositol [endoplasmic reticulum] + KLMA_10032 [endoplasmic reticulum] -> H2O[endoplasmic reticulum] + KLMA_10032_GPI_G1 [endoplasmic reticulum]. KLMA_10032_GPI_the luminal part of the protein is attached to a GPI anchor via a phosphoethanolaminethe luminal part of the protein is attached to a GPI anchor via a phosphoethanolamine_GPIR_complex, no gene assigned.
- KLMA_10032_GPI_G1 [endoplasmic reticulum] -> palmitate [endoplasmic reticulum membrane] + KLMA_10032_GPI_G2 [endoplasmic reticulum]. KLMA_10032_GPI_removes the acyl chain from the inositol_Bst1p, no gene assigned.
- 2 H2O[endoplasmic reticulum] + KLMA_40491_OG_M1_M9_misf_G1 [endoplasmic reticulum] -> 2 D-mannose [endoplasmic reticulum] + KLMA_40491_OG_M1_M9_misf_G2 [endoplasmic reticulum]. KLMA_40491_OG_M1_M9_ER demanosylation_s_ERAD3A_sec_Mns1p_complex, no gene assigned.
- 2 H2O[endoplasmic reticulum] + KLMA_40491_OG_M1_M9_misf_G2 [endoplasmic reticulum] -> 2 D-mannose [endoplasmic reticulum] + KLMA_40491_OG_M1_M9_misf_G3 [endoplasmic reticulum]. KLMA_40491_OG_M1_M9_ERNG_FL_NG_Htm1p_Pdi1P complex ER demanosylation, no gene assigned.
- 90 H2O[endoplasmic reticulum] + 90 ATP [endoplasmic reticulum] + KLMA_40491_OG_M1_M9_misf2 [endoplasmic reticulum] -> 90 H+[endoplasmic reticulum] + 90 phosphate [endoplasmic reticulum] + 90 ADP [endoplasmic reticulum] + KLMA_40491_OG_M1_M9_misfolding_acc [endoplasmic reticulum]. KLMA 40491 OG M1 M9 cycle accumulation sec acc kar2p complex, no gene assigned.
- 13.7 H2O[endoplasmic reticulum] + 13.7 ATP [endoplasmic reticulum] + KLMA_40509 [endoplasmic reticulum] -> 13.7 H+[endoplasmic reticulum] + 13.7 phosphate [endoplasmic reticulum] + 13.7 ADP [endoplasmic reticulum] + KLMA_40509_Kar2ATPcplx [endoplasmic reticulum]. KLMA_40509_DSB_PDI_BIP_NEFS_complex Formation of folding complex with Kar2ATP and disulfide bond formation, no gene assigned.
- 4 H2O[endoplasmic reticulum] + KLMA_40509_DSB_OG_M1_G3M9 [endoplasmic reticulum] -> 4 D-glucose[endoplasmic reticulum] + KLMA_40509_DSB_OG_M1_G2M9 [endoplasmic reticulum]. KLMA_40509_DSB_OG_M1_ERNG_FLI_NG_Cwh41p_complex ER Glycan trimming I, no gene assigned.
- 4 H2O[endoplasmic reticulum] + KLMA_40509_DSB_OG_M1_G2M9 [endoplasmic reticulum] -> 4 D-glucose[endoplasmic reticulum] + KLMA_40509_DSB_OG_M1_G1M9 [endoplasmic reticulum]. KLMA_40509_DSB_OG_M1_ERNG_FLII_NG_Rot2p_complex ER Glycan trimming II, no gene assigned.
- 4 H2O[endoplasmic reticulum] + KLMA_40509_DSB_OG_M1_G1M9 [endoplasmic reticulum] -> 4 D-glucose[endoplasmic reticulum] + KLMA_40509_DSB_OG_M1_M9 [endoplasmic reticulum]. KLMA_40509_DSB_OG_M1_ERNG_FLIII_NG_Rot2p_complex ER Glycan trimming III, no gene assigned.
- 4 H2O[endoplasmic reticulum] + KLMA_40509_DSB_OG_M1_M9 [endoplasmic reticulum] -> 4 D-mannose [endoplasmic reticulum] + KLMA_40509_DSB_OG_M1_M8 [endoplasmic reticulum]. KLMA_40509_DSB_OG_M1_ERNG_FLIV_NG_Mns1p_complex ER demanosylation I, no gene assigned.
- H2O[endoplasmic reticulum] + GTP [endoplasmic reticulum] + KLMA_40509_DSB_OG_M1_M8 [endoplasmic reticulum] -> H+[endoplasmic reticulum] + GDP [endoplasmic reticulum] + phosphate [endoplasmic reticulum] + KLMA_40509_DSB_OG_M1_M8_COP_coated [endoplasmic reticulum]. KLMA_40509_DSB_OG_M1_M8_s_COPII_normal_ERGL1A_sec_Sec12p_Sar1p_Sec23p_Sec24p_Erv29p_Bet1p_Bos1p_complex Pre budding complex forming for soluble proteins, no gene assigned.
- KLMA_40509_DSB_OG_M1_M8_COP_coated [endoplasmic reticulum] -> KLMA 40509 DSB OG M1 M8 COP coated [cytoplasm]. KLMA_40509_DSB_OG_M1_M8_COPII_common_ERGLA_Sec12p_Sar1p_Sec23p_Sec24p_Erv29p COPII formation, no gene assigned.
- H2O [cytoplasm] + GTP [cytoplasm] + KLMA 40509 DSB OG M1 M8 COP coated [cytoplasm] -> H+ [cytoplasm] + phosphate [cytoplasm] + GDP [cytoplasm] + KLMA 40509 DSB OG M1 M8[Golgi] [Golgi]. KLMA_40509_DSB_OG_M1_M8_COPII_common_ERGLA_Ypt1p_Uso1p_bug1p_Bet3p_Bet5p_Trs20p_Trs23p_Trs31p_Trs33p COPII fusion, no gene assigned.
- 14 H2O[endoplasmic reticulum] + 14 ATP [endoplasmic reticulum] + KLMA_40509_DSB_OG_M1_M9 [endoplasmic reticulum] -> 14 H+[endoplasmic reticulum] + 14 phosphate [endoplasmic reticulum] + 14 ADP [endoplasmic reticulum] + KLMA_40509_DSB_OG_M1_M9_misf [endoplasmic reticulum]. KLMA 40509 DSB OG M1 M9 ERAD misfold sec Kar2p complex, no gene assigned.
- H2O[endoplasmic reticulum] + ATP [endoplasmic reticulum] + KLMA_40511_OG_M1 [endoplasmic reticulum] -> H+[endoplasmic reticulum] + phosphate [endoplasmic reticulum] + ADP [endoplasmic reticulum] + KLMA_40511_OG_M1_misf [endoplasmic reticulum]. KLMA 40511 OG M1 ERAD misfold sec Kar2p complex, no gene assigned.
- 10 H2O[endoplasmic reticulum] + 10 ATP [endoplasmic reticulum] + KLMA_40511_OG_M1_misf2 [endoplasmic reticulum] -> 10 H+[endoplasmic reticulum] + 10 phosphate [endoplasmic reticulum] + 10 ADP [endoplasmic reticulum] + KLMA_40511_OG_M1_misfolding_acc [endoplasmic reticulum]. KLMA 40511 OG M1 cycle accumulation sec acc kar2p complex, no gene assigned.
- H2O[endoplasmic reticulum] + GTP [endoplasmic reticulum] + KLMA_40511_OG_M1 [endoplasmic reticulum] -> H+[endoplasmic reticulum] + GDP [endoplasmic reticulum] + phosphate [endoplasmic reticulum] + KLMA_40511_OG_M1_COP_coated [endoplasmic reticulum]. KLMA_40511_OG_M1_COPII_TransM_ERGL1B_sec_Sec12p_Sar1p_Sec23p_Sec24p_Bet1p_Bos1p_complex Pre budding complex forming for soluble proteins, no gene assigned.
- KLMA_40511_OG_M1_COP_coated [endoplasmic reticulum] -> KLMA 40511 OG M1 COP coated [cytoplasm]. KLMA_40511_OG_M1_COPII_common_ERGLA_Sec12p_Sar1p_Sec23p_Sec24p_Erv29p COPII formation, no gene assigned.
- H2O [cytoplasm] + GTP [cytoplasm] + KLMA 40511 OG M1 COP coated [cytoplasm] -> H+ [cytoplasm] + phosphate [cytoplasm] + GDP [cytoplasm] + KLMA 40511 OG M1[Golgi] [Golgi]. KLMA_40511_OG_M1_COPII_common_ERGLA_Ypt1p_Uso1p_bug1p_Bet3p_Bet5p_Trs20p_Trs23p_Trs31p_Trs33p COPII fusion, no gene assigned.
- H2O[endoplasmic reticulum] + KLMA_40528_OG_M1_G3M9 [endoplasmic reticulum] -> D-glucose[endoplasmic reticulum] + KLMA_40528_OG_M1_G2M9 [endoplasmic reticulum]. KLMA_40528_OG_M1_ERNG_FLI_NG_Cwh41p_complex ER Glycan trimming I, no gene assigned.
- H2O[endoplasmic reticulum] + KLMA_40528_OG_M1_G2M9 [endoplasmic reticulum] -> D-glucose[endoplasmic reticulum] + KLMA_40528_OG_M1_G1M9 [endoplasmic reticulum]. KLMA_40528_OG_M1_ERNG_FLII_NG_Rot2p_complex ER Glycan trimming II, no gene assigned.
- H2O[endoplasmic reticulum] + KLMA_40528_OG_M1_G1M9 [endoplasmic reticulum] -> D-glucose[endoplasmic reticulum] + KLMA_40528_OG_M1_M9 [endoplasmic reticulum]. KLMA_40528_OG_M1_ERNG_FLIII_NG_Rot2p_complex ER Glycan trimming III, no gene assigned.
- H2O[endoplasmic reticulum] + KLMA_40528_OG_M1_M9 [endoplasmic reticulum] -> D-mannose [endoplasmic reticulum] + KLMA_40528_OG_M1_M8 [endoplasmic reticulum]. KLMA_40528_OG_M1_ERNG_FLIV_NG_Mns1p_complex ER demanosylation I, no gene assigned.
- H2O[endoplasmic reticulum] + GTP [endoplasmic reticulum] + KLMA_40528_OG_M1_M8 [endoplasmic reticulum] -> H+[endoplasmic reticulum] + GDP [endoplasmic reticulum] + phosphate [endoplasmic reticulum] + KLMA_40528_OG_M1_M8_COP_coated [endoplasmic reticulum]. KLMA_40528_OG_M1_M8_COPII_TransM_ERGL1B_sec_Sec12p_Sar1p_Sec23p_Sec24p_Bet1p_Bos1p_complex Pre budding complex forming for soluble proteins, no gene assigned.
- KLMA_40528_OG_M1_M8_COP_coated [endoplasmic reticulum] -> KLMA 40528 OG M1 M8 COP coated [cytoplasm]. KLMA_40528_OG_M1_M8_COPII_common_ERGLA_Sec12p_Sar1p_Sec23p_Sec24p_Erv29p COPII formation, no gene assigned.
- H2O [cytoplasm] + GTP [cytoplasm] + KLMA 40528 OG M1 M8 COP coated [cytoplasm] -> H+ [cytoplasm] + phosphate [cytoplasm] + GDP [cytoplasm] + KLMA 40528 OG M1 M8[Golgi] [Golgi]. KLMA_40528_OG_M1_M8_COPII_common_ERGLA_Ypt1p_Uso1p_bug1p_Bet3p_Bet5p_Trs20p_Trs23p_Trs31p_Trs33p COPII fusion, no gene assigned.
- 13 H2O[endoplasmic reticulum] + 13 ATP [endoplasmic reticulum] + KLMA_40528_OG_M1_M9 [endoplasmic reticulum] -> 13 H+[endoplasmic reticulum] + 13 phosphate [endoplasmic reticulum] + 13 ADP [endoplasmic reticulum] + KLMA_40528_OG_M1_M9_misf [endoplasmic reticulum]. KLMA 40528 OG M1 M9 ERAD misfold sec Kar2p complex, no gene assigned.
- H2O[endoplasmic reticulum] + KLMA_40528_OG_M1_M9_misf_G1 [endoplasmic reticulum] -> D-mannose [endoplasmic reticulum] + KLMA_40528_OG_M1_M9_misf_G2 [endoplasmic reticulum]. KLMA_40528_OG_M1_M9_ER demanosylation_s_ERAD3A_sec_Mns1p_complex, no gene assigned.
- H2O[endoplasmic reticulum] + KLMA_40528_OG_M1_M9_misf_G2 [endoplasmic reticulum] -> D-mannose [endoplasmic reticulum] + KLMA_40528_OG_M1_M9_misf_G3 [endoplasmic reticulum]. KLMA_40528_OG_M1_M9_ERNG_FL_NG_Htm1p_Pdi1P complex ER demanosylation, no gene assigned.
- 130 H2O[endoplasmic reticulum] + 130 ATP [endoplasmic reticulum] + KLMA_40528_OG_M1_M9_misf2 [endoplasmic reticulum] -> 130 H+[endoplasmic reticulum] + 130 phosphate [endoplasmic reticulum] + 130 ADP [endoplasmic reticulum] + KLMA_40528_OG_M1_M9_misfolding_acc [endoplasmic reticulum]. KLMA 40528 OG M1 M9 cycle accumulation sec acc kar2p complex, no gene assigned.
- 8 H2O[endoplasmic reticulum] + 8 ATP [endoplasmic reticulum] + KLMA_40537 [endoplasmic reticulum] -> 8 H+[endoplasmic reticulum] + 8 phosphate [endoplasmic reticulum] + 8 ADP [endoplasmic reticulum] + KLMA_40537_misf [endoplasmic reticulum]. KLMA 40537 ERAD misfold sec Kar2p complex, no gene assigned.

Subsystem: Transport